One subsystem of 4_gapfilling_aucome (AuReMe/MeneVal), a genome-scale metabolic model of an organism or community that the file does not name: 4 reactions and 7 genes.

reaction | equation | compartment | EC | gene rule | PMID
ADP reductase | ADP + a reduced thioredoxin → dADP + an oxidized thioredoxin + H2O | cytosol | - | (c3228) or (c2776) or (c3229) or (c2777) or (c3348) | -
Nucleoside diphosphate kinase | dADP + ATP → dATP + ADP | cytosol | - | c3041 | -
Anaerobic ribonucleoside-triphosphate reductase | H+ + formate + ATP → H2O + CO2 + dATP | cytosol | - | c5337 | -
Ribonucleoside-diphosphate reductase 1 | ADP + a reduced NrdH glutaredoxin-like protein → dADP + an oxidized NrdH glutaredoxin-like protein + H2O | cytosol | - | (c3229) or (c2777) or (c3228) or (c2776) or (c3348) | -

Genes: c3228, c2776, c3229, c2777, c3348, c3041, c5337

Subsystem: adenosine deoxyribonucleotides de novo biosynthesis II